AGORA2 Bacillus cereus VD045: Beta-alanine metabolism
Organism: Bacillus cereus VD045
9 reactions and 22 genes.

1. 3-Hydroxyisobutyryl-Coenzyme A Hydrolase, EC 3.1.2.4
   3-hydroxypropanoyl-CoA(4-) + H2O → 3-hydroxypropionate + CoA + H+  (cytosol)
   Genes: WP_000139777.1 or IIE_RS13345

2. Aminobutyraldehyde Dehydrogenase, EC 1.2.1.-, 1.2.1.19, 1.2.1.3
   4-Aminobutanal + H2O + NAD+ → 4-Aminobutanoate + 2 H+ + NADH  (cytosol)
   Genes: (IIE_RS18405 or WP_000028375.1 or WP_000716455.1 or IIE_RS07440) or (WP_000591712.1 or IIE_RS06195 or WP_000414847.1 or IIE_RS12995)

3. 4-Aminobutyraldehyde:nad[c]+ oxidoreductase, EC 1.2.1.3
   4-Aminobutanal + H2O + NADP+ ⇌ 4-Aminobutanoate + 2 H+ + NADPH  (cytosol)
   Genes: WP_000028375.1 or WP_000716455.1 or IIE_RS18405 or IIE_RS07440

4. Aspartate 1-Decarboxylase, EC 4.1.1.11, 4.1.1.15
   L-aspartate + H+ → beta-alanine + CO2  (cytosol)
   Genes: 1053225.3.3441.peg

5. B-alanine-pyruvate aminotransferase, EC 2.6.1.18
   beta-alanine + Pyruvate ⇌ L-alanine + 3-oxopropanoate  (cytosol)
   Genes: WP_000312927.1 or WP_000648383.1

6. N-(D-1-carboxyethyl)-beta-alanine:NAD+ oxidoreductase(beta-alanine-forming)
   beta-Alanopine + H2O + NAD+ ⇌ beta-alanine + H+ + NADH + Pyruvate  (cytosol)
   Genes: WP_000637205.1 or IIE_RS29325 or IIE_RS13855

7. N-Acetyl-beta-alanine amidohydrolase
   H2O + N-Acetyl-beta-alanine ⇌ Acetate + beta-alanine  (cytosol)
   Genes: IIE_RS04550 or WP_002164437.1

8. beta-Alanyl-CoA cmmonia-lyase
   beta-Alanyl-CoA ⇌ H+ + Ammonium + acryloyl-CoA(4-)  (cytosol)
   Genes: IIE_RS07465 or WP_000813968.1 or WP_000041295.1 or IIE_RS01415

9. Beta-Aminopropion Aldehyde:NAD+ Oxidoreductase
   beta-Aminopropion aldehyde + H2O + NAD+ → beta-alanine + 2 H+ + NADH  (cytosol)
   Genes: IIE_RS07440 or WP_000716455.1 or WP_000028375.1 or IIE_RS18405

Genes: WP_000139777.1, IIE_RS13345, IIE_RS18405, WP_000028375.1, WP_000716455.1, IIE_RS07440, WP_000591712.1, IIE_RS06195, WP_000414847.1, IIE_RS12995, WP_000312927.1, WP_000648383.1, 1053225.3.3441.peg, IIE_RS07465, WP_000813968.1, WP_000041295.1, IIE_RS01415, WP_000637205.1, IIE_RS29325, IIE_RS13855, IIE_RS04550, WP_002164437.1